One subsystem of Path2Models BMID000000141502, a genome-scale metabolic model of Escherichia coli O139:H28 (strain E24377A / ETEC): 6 reactions and 9 genes.
The model assigns no subsystems; reactions are grouped by the KEGG pathway of their KEGG reaction, so a group may be only a fragment of its pathway. Arrows are two-way because the pipeline did not curate directions.

1. Phosphonoacetate phosphonohydrolase, EC 3.11.1.2
   H2O + hydrogen phosphonatoacetate(2-) <=> H(+) + acetate + phosphate  (intracellular)
   Genes: EcE24377A_4662

2. acetyl-CoA:demethylphosphinothricin N-acetyltransferase, EC 2.3.1.-
   H(+) + CoA + N-acetyl demethylphosphinothricin <=> acetyl-CoA(4-) + demethyl-phosphinothricin  (intracellular)
   Genes: EcE24377A_1629

3. RXN0-6732.c, EC 2.7.8.37
   H(+) + methylphosphonate + ATP <=> alpha-D-ribose 1-methylphosphonate 5-triphosphate + adenine  (intracellular)
   Genes: EcE24377A_4650 or EcE24377A_4653 or EcE24377A_4654 or EcE24377A_4655

4. RXN0-6733.c, EC 3.6.1.63
   2 H(+) + diphosphate(3-) + alpha-D-ribose 1-methylphosphonate 5-phosphate <=> alpha-D-ribose 1-methylphosphonate 5-triphosphate + H2O  (intracellular)
   Genes: EcE24377A_4649

5. alpha-D-Ribose 1-methylphosphonate 5-phosphate <=> alpha-D-Ribose-1,2-cyclic-phosphate-5-phosphate + Methane, EC 4.7.1.1
   alpha-D-ribose 1-methylphosphonate 5-phosphate <=> kegg_C20440 + methane  (intracellular)
   Genes: EcE24377A_4652

6. alpha-D-Ribose-1,2-cyclic-phosphate-5-phosphate + H2O <=> D-Ribose 1,5-bisphosphate, EC 3.1.4.55
   kegg_C20440 + H2O <=> alpha-D-ribose 1,5-bisphosphate  (intracellular)
   Genes: EcE24377A_4646

Subsystem: Phosphonate and phosphinate metabolism